AGORA2 Salmonella enterica subsp enterica serovar Montevideo str 29N: Inositol phosphate metabolism
Organism: Salmonella enterica subsp enterica serovar Montevideo str 29N
12 reactions and 13 genes.

1. D-2,3-Dikety 4-deoxy-epi-inisitol dehydratase, EC 3.7.1.22
   D-2,3-Diketo 4-deoxy-epi-inositol + H2O → 5-Deoxy glucuronic acid + H+  (cytosol)
   Genes: SEEM29N_RS25030

2. 1-Phosphatidyl-1D-Myo-Inositol-3, 4-Bisphosphate 4-Phosphohydrolase, EC 3.1.3.66
   H2O + 1-phosphatidyl-1D-myo-inositol 3,4-bisphosphate(5-) → 1-phosphatidyl-1D-myo-inositol 3-phosphate(3-) + phosphate  (cytosol)
   Genes: SEEM29N_RS42140

3. Phosphatidylinositol-3, 4, 5-Trisphosphate 3-Phosphatase, EC 3.1.3.67
   H2O + 1-phosphatidyl-1D-myo-inositol 3,4-bisphosphate(5-) → 1-phosphatidyl-1D-myo-inositol 4-phosphate(3-) + phosphate  (cytosol)
   Genes: WP_000106854.1

4. ATP:1-phosphatidyl-1D-myo-inositol-4-phosphate 5-phosphotransferase
   ATP + 1-phosphatidyl-1D-myo-inositol 4-phosphate(3-) ⇌ ADP + H+ + phosphatidylinositol 4,5-bisphosphate  (cytosol)
   Genes: WP_000983571.1 or WP_000818621.1

5. Phosphatidylinositol-3,4,5-trisphosphate 3-phosphohydrolase
   H2O + 1-phosphatidyl-1D-myo-inositol 3,4,5-trisphosphate(7-) ⇌ phosphatidylinositol 4,5-bisphosphate + phosphate  (cytosol)
   Genes: WP_000948788.1

6. Inositol-1, 3-Bisphosphate 3-Phosphatase, EC 3.1.3.64
   H2O + 1D-myo-Inositol 1,3-bisphosphate → 1D-myo-inositol 1-phosphate(2-) + phosphate  (cytosol)
   Genes: WP_000106854.1

7. Myo-Inositol 1-Phosphatase, EC 3.1.3.25
   H2O + 1D-myo-inositol 1-phosphate(2-) → myo-inositol + phosphate  (cytosol)
   Genes: SEEM29N_RS33670

8. Inositol-1, 4, 5-Trisphosphate 3-Kinase
   ATP + 1D-myo-inositol 1,4,5-trisphosphate(6-) → ADP + H+ + 1D-myo-inositol 1,3,4,5-tetrakisphosphate(8-)  (cytosol)
   Genes: WP_000325941.1 or SEEM29N_RS41395

9. Inositol-3, 4-Bisphosphate 4-Phosphatase, EC 3.1.3.66
   H2O + 1D-myo-Inositol 3,4-bisphosphate → 1D-myo-inositol 3-phosphate(2-) + phosphate  (cytosol)
   Genes: SEEM29N_RS42140

10. Myo-Inositol 3-Phosphatase, EC 3.1.3.25
   H2O + 1D-myo-inositol 3-phosphate(2-) → myo-inositol + phosphate  (cytosol)
   Genes: SEEM29N_RS33670

11. Myo-Inositol 4-Phosphatase, EC 3.1.3.25
   H2O + 1D-myo-inositol 4-phosphate(2-) → myo-inositol + phosphate  (cytosol)
   Genes: SEEM29N_RS33670

12. myo-Inositol-hexakisphosphate 6-phosphohydrolase
   H2O + myo-inositol hexakisphosphate(12-) ⇌ myo-inositol 1,3,4,5,6-pentakisphosphate(10-) + phosphate  (cytosol)
   Genes: WP_001132983.1 or SEEM29N_RS32200 or SEEM29N_RS42865 or SEEM29N_RS45885